Organism: Pseudomonas aeruginosa
Category: Metabolite Pathway / Metabolic
Propagated by homology from SMP0001135

Description
Phospholipids are membrane components in P. aeruginosa. All phospholipids contain sn-glycerol-3-phosphate esterified with fatty acids at the sn-1 and sn-2 positions. The reaction starts from a glycerone phosphate (dihydroxyacetone phosphate) produced in glycolysis. The glycerone phosphate is transformed into an sn-glycerol 3-phosphate (glycerol 3 phosphate) by NADPH-driven glycerol-3-phosphate dehydrogenase. sn-Glycerol 3-phosphate is transformed to a 1-acyl-sn-glycerol 3-phosphate (lysophosphatidic acid). This can be achieved by an sn-glycerol-3-phosphate acyltransferase that interacts either with a long-chain acyl-CoA or with an acyl-[acp]. The 1-acyl-sn-glycerol 3-phosphate is transformed into a 1,2-diacyl-sn-glycerol 3-phosphate (phosphatidic acid) through a 1-acylglycerol-3-phosphate O-acyltransferase. This compound is then converted into a CPD-diacylglycerol through a CTP phosphatidate cytididyltransferase. CPD-diacylglycerol can be transformed either into an L-1-phosphatidylserine or an L-1-phosphatidylglycerol-phosphate through a phosphatidylserine synthase or a phosphatidylglycerophosphate synthase, respectively. The L-1-phosphatidylserine transforms into L-1-phosphatidylethanolamine through a phosphatidylserine decarboxylase. On the other hand, L-1-phosphatidylglycerol-phosphate gets transformed into an L-1-phosphatidyl-glycerol through a phosphatidylglycerophosphatase. These 2 products combine to produce a cardiolipin and an ethanolamine. The L-1 phosphatidyl-glycerol can also interact with cardiolipin synthase resulting in a glycerol and a cardiolipin.

Proteins
Cardiolipin synthase A (clsA, B7V5T6); acyl-[acp]; Phosphatidylserine decarboxylase proenzyme (psd, A6VD70); Glycerol-3-phosphate acyltransferase (plsB, B7V2U0)

Metabolites
9,10-Methylenetetradecanoyl-CoA; CDP-DG(15:0cycw5/14:0); CDP-DG(15:0cycw5/16:1(9Z)); CL(15:0cycw5/16:1(9Z)/15:0cycw5/14:0); Carbon dioxide; Coenzyme A; Cytidine monophosphate; Cytidine triphosphate; Dihydroxyacetone phosphate; Ethanolamine; Glycerol; Glycerol 3-phosphate; Hydrogen Ion; L-Serine; LPA(15:0cycw5/0:0); NADP; NADPH; PA(15:0cycw5/16:1(9Z)); PE(15:0cycw5/16:1(9Z)); PG(15:0cycw5/14:0); PG(15:0cycw5/16:1(9Z)); PGP(15:0cycw5/14:0); PS(15:0cycw5/16:1(9Z)); Palmitoleyl-CoA; Phosphate; Pyrophosphate; Water; a holo-[acyl-carrier protein]

Steps
1. Dihydroxyacetone phosphate + Hydrogen Ion + NADPH => NADP + Glycerol 3-phosphate; catalysed by glycerol-3-phosphate dehydrogenase (aerobic); EC 1.1.1.94
2. Glycerol 3-phosphate + 9,10-Methylenetetradecanoyl-CoA => Coenzyme A + LPA(15:0cycw5/0:0); catalysed by Glycerol-3-phosphate acyltransferase (plsB)
3. LPA(15:0cycw5/0:0) + acyl-[acp] => a holo-[acyl-carrier protein] + PA(15:0cycw5/16:1(9Z)); EC 2.3.1.51
4. Cytidine triphosphate + Hydrogen Ion + PA(15:0cycw5/16:1(9Z)) => CDP-DG(15:0cycw5/16:1(9Z)) + Pyrophosphate
5. L-Serine + CDP-DG(15:0cycw5/16:1(9Z)) => Cytidine monophosphate + Hydrogen Ion + PS(15:0cycw5/16:1(9Z))
6. Hydrogen Ion + PS(15:0cycw5/16:1(9Z)) => Carbon dioxide + PE(15:0cycw5/16:1(9Z)); catalysed by Phosphatidylserine decarboxylase proenzyme (psd)
7. LPA(15:0cycw5/0:0) + Palmitoleyl-CoA => Coenzyme A + PA(15:0cycw5/16:1(9Z))
8. acyl-[acp] + Glycerol 3-phosphate => a holo-[acyl-carrier protein] + LPA(15:0cycw5/0:0); catalysed by Glycerol-3-phosphate acyltransferase (plsB); EC 2.3.1.15
9. CDP-DG(15:0cycw5/14:0) + Glycerol 3-phosphate => Cytidine monophosphate + Hydrogen Ion + PGP(15:0cycw5/14:0); EC 2.7.8.5
10. Water + PGP(15:0cycw5/14:0) => PG(15:0cycw5/14:0) + Phosphate; catalysed by phosphatidylglycerophosphatase
11. PE(15:0cycw5/16:1(9Z)) + PG(15:0cycw5/14:0) => Ethanolamine + CL(15:0cycw5/16:1(9Z)/15:0cycw5/14:0)
12. PG(15:0cycw5/16:1(9Z)) + PG(15:0cycw5/14:0) => Glycerol + CL(15:0cycw5/16:1(9Z)/15:0cycw5/14:0); catalysed by cardiolipin synthase (clsA); EC 2.7.8.-

Linked pathways
Glycolysis and Pyruvate Dehydrogenase (SMP0000807) via Dihydroxyacetone phosphate

References
PMID 17038190, PMID 28767643, PMID 8654980, PMID 10984043, PMID 19047519

Pathway: Phospholipid Biosynthesis CL(15:0cycw5/16:1(9Z)/15:0cycw5/14:0) (SMP0121447, PW122755)